Cell wall biosynthesis in Bacteroides fragilis YCH46
Subsystem of Bacteroides fragilis YCH46 (cgj-tang/MAMBO_MCMC_run), a genome-scale metabolic model of Bacteroides fragilis YCH46. It holds 21 reactions and 7 genes.
The model file names no subsystems; reactions are grouped by the subsystem or pathway that their identifiers have in BiGG, VMH, KEGG or MetaCyc, so a group may be only a fragment of its pathway.

reaction | equation | compartment | EC | gene rule | PMID
D-alanine-polyphosphoribitol ligase | 45 D-alanine + 45 ATP + Prenol-45n teichoic acid -> 45 AMP + 45 H2O + 45 Diphosphate + Prenol-45n teichoic acid-alanine substituted | cytosol | - | 6666666.58861.peg.3381 | -
Peptidoglycan subunit synthesis | Peptidoglycan polymer (n-1 subunits) + H+ + Undecaprenyl-diphospho-N-acetylmuramoyl-(N-acetylglucosamine)-L-ala-D-glu-meso-2,6-diaminopimeloyl-D-ala-D-ala -> Peptidoglycan polymer (n subunits) + CO2 + Undecaprenyl diphosphate | cytosol | - | 6666666.58861.peg.1472 | -
Polyglycerol-phosphate alpha-glucosyltransferase | Prenol-45n teichoic acid + 45 UDPglucose <-> 45 H+ + Prenol-45n teichoic acid-glucose substituted + 45 UDP | cytosol | - | 6666666.58861.peg.1612 | -
Myristoyl-lipoteichoic acid synthesis n=24 linked glucose substituted | Myristoyllipoteichoic acid (n=24), linked, unsubstituted + 24 UDPglucose <-> 24 H+ + Myristoyllipoteichoic acid (n=24), linked, glucose substituted + 24 UDP | cytosol | - | 6666666.58861.peg.1612 | -
Palmitoyl-lipoteichoic acid synthesis n=24 linked glucose substituted | Palmitoyllipoteichoic acid (n=24), linked, unsubstituted + 24 UDPglucose <-> 24 H+ + Palmitoyllipoteichoic acid (n=24), linked, glucose substituted + 24 UDP | cytosol | - | 6666666.58861.peg.1612 | -
Stearoyl-lipoteichoic acsd synthesis n=24 linked glucose substituted | Stearoyllipoteichoic acid (n=24), linked, unsubstituted + 24 UDPglucose <-> 24 H+ + Stearoyllipoteichoic acid (n=24), linked, glucose substituted + 24 UDP | cytosol | - | 6666666.58861.peg.1612 | -
Anteisopentadecanoyl-lipoteichoic acid synthesis n=24 linked glucose substituted | Anteisopentadecanoyllipoteichoic acid (n=24), linked, unsubstituted + 24 UDPglucose <-> Anteisopentadecanoyllipoteichoic acid (n=24), linked, glucose substituted + 24 H+ + 24 UDP | cytosol | - | 6666666.58861.peg.1612 | -
Anteisoheptadecanoyl-lipoteichoic acid synthesis n=24 linked glucose substituted | Anteisoheptadecanoyllipoteichoic acid (n=24), linked, unsubstituted + 24 UDPglucose <-> Anteisoheptadecanoyllipoteichoic acid (n=24), linked, glucose substituted + 24 H+ + 24 UDP | cytosol | - | 6666666.58861.peg.1612 | -
Isotetradecanoyl-lipoteichoic acid synthesis n=24 linked glucose substituted | Isotetradecanoyllipoteichoic acid (n=24), linked, unsubstituted + 24 UDPglucose <-> 24 H+ + Isotetradecanoyllipoteichoic acid (n=24), linked, glucose substituted + 24 UDP | cytosol | - | 6666666.58861.peg.1612 | -
Isopentadecanoyl-lipoteichoic acid synthesis n=24 linked glucose substituted | Isopentadecanoyllipoteichoic acid (n=24), linked, unsubstituted + 24 UDPglucose <-> 24 H+ + Isopentadecanoyllipoteichoic acid (n=24), linked, glucose substituted + 24 UDP | cytosol | - | 6666666.58861.peg.1612 | -
Isohexadecanoyl-lipoteichoic acid synthesis n=24 linked glucose substituted | Isohexadecanoyllipoteichoic acid (n=24), linked, unsubstituted + 24 UDPglucose <-> 24 H+ + Isohexadecanoyllipoteichoic acid (n=24), linked, glucose substituted + 24 UDP | cytosol | - | 6666666.58861.peg.1612 | -
Isoheptadecanoyl-lipoteichoic acid synthesis n=24 linked glucose substituted | Isoheptadecanoyllipoteichoic acid (n=24), linked, unsubstituted + 24 UDPglucose <-> 24 H+ + Isoheptadecanoyllipoteichoic acid (n=24), linked, glucose substituted + 24 UDP | cytosol | - | 6666666.58861.peg.1612 | -
myristoyl-lipoteichoic acid synthesis (n=24), linked, N-acetylglucosamine substituted | Myristoyllipoteichoic acid (n=24), linked, unsubstituted + 24 UDP-N-acetyl-alpha-D-glucosamine(2-) <-> 24 H+ + Myristoyllipoteichoic acid (n=24), linked, N-acetyl-D-glucosamine + 24 UDP | cytosol | 2.7.8.- | 6666666.58861.peg.3785 or 6666666.58861.peg.1915 or 6666666.58861.peg.2644 or 6666666.58861.peg.1616 | -
palmitoyl-lipoteichoic acid synthesis (n=24), linked, N-acetylglucosamine substituted | Palmitoyllipoteichoic acid (n=24), linked, unsubstituted + 24 UDP-N-acetyl-alpha-D-glucosamine(2-) <-> 24 H+ + Palmitoyllipoteichoic acid (n=24), linked, N-acetyl-D-glucosamine + 24 UDP | cytosol | 2.7.8.- | 6666666.58861.peg.3785 or 6666666.58861.peg.1915 or 6666666.58861.peg.2644 or 6666666.58861.peg.1616 | -
stearoyl-lipoteichoic acid synthesis (n=24), linked, N-acetylglucosamine substituted | Stearoyllipoteichoic acid (n=24), linked, unsubstituted + 24 UDP-N-acetyl-alpha-D-glucosamine(2-) <-> 24 H+ + Stearoyllipoteichoic acid (n=24), linked, N-acetyl-D-glucosamine + 24 UDP | cytosol | 2.7.8.- | 6666666.58861.peg.3785 or 6666666.58861.peg.1915 or 6666666.58861.peg.2644 or 6666666.58861.peg.1616 | -
anteisopentadecanoyl-lipoteichoic acid synthesis (n=24), linked, N-acetylglucosamine substituted | Anteisopentadecanoyllipoteichoic acid (n=24), linked, unsubstituted + 24 UDP-N-acetyl-alpha-D-glucosamine(2-) <-> Anteisopentadecanoyllipoteichoic acid (n=24), linked, N-acetyl-D-glucosamine + 24 H+ + 24 UDP | cytosol | 2.7.8.- | 6666666.58861.peg.3785 or 6666666.58861.peg.1915 or 6666666.58861.peg.2644 or 6666666.58861.peg.1616 | -
anteisoheptadecanoyl-lipoteichoic acid synthesis (n=24), linked, N-acetylglucosamine substituted | Anteisoheptadecanoyllipoteichoic acid (n=24), linked, unsubstituted + 24 UDP-N-acetyl-alpha-D-glucosamine(2-) <-> Anteisoheptadecanoyllipoteichoic acid (n=24), linked, N-acetyl-D-glucosamine + 24 H+ + 24 UDP | cytosol | 2.7.8.- | 6666666.58861.peg.3785 or 6666666.58861.peg.1915 or 6666666.58861.peg.2644 or 6666666.58861.peg.1616 | -
isotetradecanoyl-lipoteichoic acid synthesis (n=24), linked, N-acetylglucosamine substituted | Isotetradecanoyllipoteichoic acid (n=24), linked, unsubstituted + 24 UDP-N-acetyl-alpha-D-glucosamine(2-) <-> 24 H+ + Isotetradecanoyllipoteichoic acid (n=24), linked, N-acetyl-D-glucosamine + 24 UDP | cytosol | 2.7.8.- | 6666666.58861.peg.3785 or 6666666.58861.peg.1915 or 6666666.58861.peg.2644 or 6666666.58861.peg.1616 | -
isopentadecanoyl-lipoteichoic acid synthesis (n=24), linked, N-acetylglucosamine substituted | Isopentadecanoyllipoteichoic acid (n=24), linked, unsubstituted + 24 UDP-N-acetyl-alpha-D-glucosamine(2-) <-> 24 H+ + Isopentadecanoyllipoteichoic acid (n=24), linked, N-acetyl-D-glucosamine + 24 UDP | cytosol | 2.7.8.- | 6666666.58861.peg.3785 or 6666666.58861.peg.1915 or 6666666.58861.peg.2644 or 6666666.58861.peg.1616 | -
isohexadecanoyl-lipoteichoic acid synthesis (n=24), linked, N-acetylglucosamine substituted | Isohexadecanoyllipoteichoic acid (n=24), linked, unsubstituted + 24 UDP-N-acetyl-alpha-D-glucosamine(2-) <-> 24 H+ + Isohexadecanoyllipoteichoic acid (n=24), linked, N-acetyl-D-glucosamine + 24 UDP | cytosol | 2.7.8.- | 6666666.58861.peg.3785 or 6666666.58861.peg.1915 or 6666666.58861.peg.2644 or 6666666.58861.peg.1616 | -
isoheptadecanoyl-lipoteichoic acid synthesis (n=24), linked, N-acetylglucosamine substituted | Isoheptadecanoyllipoteichoic acid (n=24), linked, unsubstituted + 24 UDP-N-acetyl-alpha-D-glucosamine(2-) <-> 24 H+ + Isoheptadecanoyllipoteichoic acid (n=24), linked, N-acetyl-D-glucosamine + 24 UDP | cytosol | 2.7.8.- | 6666666.58861.peg.3785 or 6666666.58861.peg.1915 or 6666666.58861.peg.2644 or 6666666.58861.peg.1616 | -

Genes: 6666666.58861.peg.3381, 6666666.58861.peg.1472, 6666666.58861.peg.1612, 6666666.58861.peg.3785, 6666666.58861.peg.1915, 6666666.58861.peg.2644, 6666666.58861.peg.1616